Generated by homology with MetaCyc database (JunGeng/Microbiota-D3): UDP-N-acetylmuramoyl-pentapeptide biosynthesis III (meso-diaminopimelate containing)
Organism: Veillonella parvula DSM 2008
5 reactions and 5 genes.

1. D-alanine-D-alanine ligase;D-alaninemdashD-alanine ligase;D-alanine--D-alanine ligase;D-alanine:D-alanine ligase, EC 6.3.2.4
   ATP + 2 D-alanine → ADP + D-alanyl-D-alanine + H+ + phosphate  (system)
   Genes: CKV63_RS05660

2. UDP-N-acetylglucosamine 1-carboxyvinyltransferase;UDP-N-acetylglucosamine enolpyruvyl transferase, EC 2.5.1.7
   phosphoenolpyruvate + UDP-N-acetyl-alpha-D-glucosamine → phosphate + UDP-N-acetyl-alpha-D-glucosamine-enolpyruvate  (system)
   Genes: murA

3. UDP-N-acetylenolpyruvylglucosamine reductase;UDP-N-acetylenolpyruvoylglucosamine reductase, EC 1.3.1.98
   NADPH + H+ + UDP-N-acetyl-alpha-D-glucosamine-enolpyruvate → NADP+ + UDP-N-acetyl-alpha-D-muramate  (system)
   Genes: murB

4. UDP-N-acetylmuramatemdashL-alanine ligase;UDP-N-acetylmuramate--L-alanine ligase;UDP-N-acetylmuramoyl--L-alanine ligase, EC 6.3.2.8
   ATP + L-alanine + UDP-N-acetyl-alpha-D-muramate → ADP + UDP-N-acetyl-alpha-D-muramoyl-L-alanine + H+ + phosphate  (system)
   Genes: murC

5. UDP-N-acetylmuramoyl-L-alanyl-D-glutamatemdash2,6-diaminopimelate ligase;UDP-N-acetylmuramoyl-L-alanyl-D-glutamate--2,6-diaminopimelate ligase, EC 6.3.2.13
   ATP + meso-diaminopimelate + UDP-N-acetyl-alpha-D-muramoyl-L-alanyl-D-glutamate → ADP + H+ + phosphate + UDP-N-acetyl-alpha-D-muramoyl-L-alanyl-gamma-D-glutamyl-meso-2,6-diaminopimelate  (system)
   Genes: CKV63_RS05690

Genes: CKV63_RS05660, murB, murA, CKV63_RS05690, murC